A KEGG organism pathway
Organism: Legionella pneumophila Paris (serogroup 1) (Prokaryotes > Bacteria > other Gammaproteobacteria > Legionella)
The steps and any description are KEGG's general ones. This genome's genes are matched to them by orthology.

Genes:
  nth (lpp2939): Endonuclease III [K10773; EC 3.2.2.-, 4.2.99.18]
  lpp1665: hypothetical protein [K03648; EC 3.2.2.27]
  mutY (lpp0960): hypothetical protein [K03575; EC 3.2.2.31]
  lpp0929: hypothetical protein [K03652; EC 3.2.2.21]
  mutM (lpp0616): hypothetical protein [K10563; EC 3.2.2.23, 4.2.99.18]
  tag (lpp0672): hypothetical protein [K01246; EC 3.2.2.20]
  lpp0333: hypothetical protein [K21929; EC 3.2.2.27]
  exoA (lpp0702): hypothetical protein [K01142; EC 3.1.11.2]
  xthA (lpp0703): hypothetical protein [K01142; EC 3.1.11.2]
  polA (lpp0113): DNA polymerase I [K02335; EC 2.7.7.7]
  recJ (lpp1417): Single-stranded-DNA-specific exonuclease RecJ [K07462; EC 3.1.-.-]
  lig (lpp1020): DNA ligase [K01972; EC 6.5.1.2]

The pathway described above: Base excision repair - Legionella pneumophila Paris (serogroup 1)
KEGG pathway lpp03410
Class: Genetic Information Processing > Replication and repair
